Phenylobacterium-zucineum (paromita98/RECONSTRUCTION-OF-GENOME-SCALE-METABOLIC-MODEL): PWY-8184
Organism: Phenylobacterium zucineum
4 reactions and 3 genes.

reaction | equation | compartment | EC | gene rule | PMID
L-Leucine:2-oxoglutarate aminotransferase | 2-Oxoglutarate + L-Leucine <-> L-Glutamate + 4MOP | cytosol | 2.6.1.42 | NC_011144_1_2259604_2258531 or NC_011144_1_2675833_2674814 | -
L-Valine:2-oxoglutarate aminotransferase | 2-Oxoglutarate + L-Valine <-> L-Glutamate + 3-Methyl-2-oxobutanoate | cytosol | 2.6.1.42 | NC_011144_1_2259604_2258531 or NC_011144_1_2675833_2674814 | -
L-Isoleucine:2-oxoglutarate aminotransferase | 2-Oxoglutarate + L-Isoleucine <-> L-Glutamate + 3MOP | cytosol | 2.6.1.42 | NC_011144_1_2259604_2258531 or NC_011144_1_2675833_2674814 | -
2-oxobutanoate:ferredoxin 2-oxidoreductase (CoA-propionylating) | CoA + 2-Oxobutyrate + 2 Oxidizedferredoxin -> CO2 + H+ + Propionyl-CoA + 2 Reducedferredoxin | cytosol | 1.2.7.1, 1.2.7.2 | NC_011143_1_152182_150575 | -

Genes: NC_011144_1_2259604_2258531, NC_011144_1_2675833_2674814, NC_011143_1_152182_150575